One subsystem of Lactobacillus rapi DSM 19907 = JCM 15042 (Tjmoutinho/Lactobacillus), a genome-scale metabolic model of Lentilactobacillus rapi DSM 19907 = JCM 15042: 4 reactions and 7 genes.
The model file names no subsystems; reactions are grouped by the subsystem or pathway that their identifiers have in BiGG, VMH, KEGG or MetaCyc, so a group may be only a fragment of its pathway.

1. Palmitoyl-CoA:retinol O-acyltransferase, EC 2.3.1.76
   Palmitoyl-CoA + Retinol <=> CoA + Retinol palmitate  (cytosol)
   Genes: 1423795_._5_._peg_._2255

2. Acyl-CoA:retinol O-acyltransferase, EC 2.3.1.76
   Retinol + Acyl-CoA <=> CoA + H+ + Retinyl ester  (cytosol)
   Genes: 1423795_._5_._peg_._2255

3. Retinol:NAD+ oxidoreductase, EC 1.1.1.1, 1.1.1.105
   NAD + Retinol <=> NADH + H+ + Retinal  (cytosol)
   Genes: 1423795_._5_._peg_._1583 or 1423795_._5_._peg_._1885 or 1423795_._5_._peg_._1962 or 1423795_._5_._peg_._2273 or 1423795_._5_._peg_._258 or 1423795_._5_._peg_._679

4. Palmitoyl-CoA:retinol O-acyltransferase, EC 2.3.1.76
   Palmitoyl-CoA + 11-cis-Retinol <=> CoA + 11-cis-Retinyl palmitate  (cytosol)
   Genes: 1423795_._5_._peg_._2255

Subsystem: Retinol metabolism